Cholesterol degradation in an organism or community that the file does not name
Subsystem of SRR9206445.asm1 (Gibbons-Lab/2021_microbiome_course_data), a genome-scale metabolic model of an organism or community that the file does not name. It holds 29 reactions and 2 genes.
The model file names no subsystems; reactions are grouped by the subsystem or pathway that their identifiers have in BiGG, VMH, KEGG or MetaCyc, so a group may be only a fragment of its pathway.

1. MNXR19104
   Chsterol c + NAD+ => Cholest-4-en-3-one + H+ + NADH  (cytosol)
   Genes: k141_129_22

2. MNXR19061
   Cholest-4-en-3-one + NADH + O2 => H+ + H2O + 26-Hydroxycholest-4-en-3-one + NAD+  (cytosol)

3. CYP2
   26-Hydroxycholest-4-en-3-one + NAD+ => H+ + NADH + 26-Oxocholest-4-en-3-one  (cytosol)

4. CYP3
   H+ + NADH + O2 + 26-Oxocholest-4-en-3-one => 26-Carboxycholest-4-en-3-one + H2O + NAD+  (cytosol)

5. MNXR86378
   ATP + 26-Carboxycholest-4-en-3-one + CoA + 3 H+ => ADP + CoA-cholest-4-en-3-one C8 side chain + Phosphate  (cytosol)

6. MNXR87732
   CoA-cholest-4-en-3-one C8 side chain + FAD => CoA-24-ene-cholest-4-en-3-one C8 side chain + FADH2  (cytosol)

7. ECHA191
   CoA-24-ene-cholest-4-en-3-one C8 side chain + H2O <=> CoA-24-hydroxy-cholest-4-en-3-one C8 side chain  (cytosol)

8. FADB2
   CoA-24-hydroxy-cholest-4-en-3-one C8 side chain + NAD+ => H+ + NADH + CoA-24-one-cholest-4-en-3-one C8 side chain  (cytosol)

9. MNXR76950
   CoA + CoA-24-one-cholest-4-en-3-one C8 side chain => CoA-cholest-4-en-3-one C5 side chain + Propanoyl-CoA  (cytosol)

10. MNXR87732
   CoA-cholest-4-en-3-one C5 side chain + FAD => CoA-22-ene-cholest-4-en-3-one C5 side chain + FADH2  (cytosol)

11. ECHA192
   CoA-22-ene-cholest-4-en-3-one C5 side chain + H2O <=> CoA-22-hydroxy-cholest-4-en-3-one C5 side chain  (cytosol)

12. FADB3
   CoA-22-hydroxy-cholest-4-en-3-one C5 side chain + NAD+ => H+ + NADH + CoA-22-one-cholest-4-en-3-one C5 side chain  (cytosol)

13. MNXR22325
   CoA + CoA-22-one-cholest-4-en-3-one C5 side chain => Acetyl-CoA + CoA-cholest-4-en-3-one C3 side chain  (cytosol)

14. MNXR87738
   CoA-cholest-4-en-3-one C3 side chain + FAD + H+ => CoA-20-ene-cholest-4-en-3-one C5 side chain + FADH2  (cytosol)

15. ECHA193
   CoA-20-ene-cholest-4-en-3-one C5 side chain + H2O <=> CoA-20-hydroxy-cholest-4-en-3-one C5 side chain  (cytosol)

16. MNXR76960
   CoA-20-hydroxy-cholest-4-en-3-one C5 side chain => Androst-4-ene-3,17-dione + 4 H+ + Propanoyl-CoA  (cytosol)

17. MNXR85993
   Androst-4-ene-3,17-dione + NAD+ => Androsta-1,4-diene-3,17-dione + H+ + NADH  (cytosol)

18. R09860
   Androsta-1,4-diene-3,17-dione + H+ + NADH + O2 => 9alpha-Hydroxyandrosta-1,4-diene-3,17-dione + H2O + NAD+  (cytosol)

19. MNXR19078
   9alpha-Hydroxyandrosta-1,4-diene-3,17-dione => Secophenol  (cytosol)

20. MNXR75761
   Secophenol + Reduced FMN + O2 => 3,4-Dihydroxy-9,10-secoandrosta-1,3,5(10)-triene-9,17-dione + FMN C17H19N4O9P + H2O  (cytosol)

21. R04597
   3,4-Dihydroxy-9,10-secoandrosta-1,3,5(10)-triene-9,17-dione + O2 => 9,10-disecoandrosta-1(10),2-dien-4-oate  (cytosol)

22. MNXR76953
   9,10-disecoandrosta-1(10),2-dien-4-oate + H2O => (2Z,4Z)-2-Hydroxyhexa-2,4-dienoic acid + 3-[(3aS,4S,7aS)-7a-Methyl-1,5-dioxo-octahydro-1H-inden-4-yl]propanoic acid  (cytosol)

23. R09960
   H2O + (2Z,4Z)-2-Hydroxyhexa-2,4-dienoic acid => 4-Hydroxy-2-oxohexanoic acid + H+  (cytosol)

24. MNXR22341
   ATP + CoA + 3 H+ + 3-[(3aS,4S,7aS)-7a-Methyl-1,5-dioxo-octahydro-1H-inden-4-yl]propanoic acid => AMP + 3-[(3aS,4S,7aS)-7a-Methyl-1,5-dioxo-octahydro-1H-inden-4-yl]propanoyl-CoA; + Diphosphate  (cytosol)
   Genes: k141_58_43

25. HIPB
   H+ + 3-[(3aS,4S,7aS)-7a-Methyl-1,5-dioxo-octahydro-1H-inden-4-yl]propanoyl-CoA; + NADH => 5-hydroxy-3-[(3aS,4S,5R,7aS)-7a-methyl-1,5-dioxo-octahydro-1H-inden-4-yl]propanoyl-CoA + NAD+  (cytosol)

26. MNXR87739
   5-hydroxy-3-[(3aS,4S,5R,7aS)-7a-methyl-1,5-dioxo-octahydro-1H-inden-4-yl]propanoyl-CoA + FAD => FADH2 + (2E)-3-[(3aS,4S,5R,7aS)-5-hydroxy-7a-methyl-1-oxo-octahydro-1H-inden-4-yl]prop-2-enoyl-CoA  (cytosol)

27. MNXR84970
   H2O + (2E)-3-[(3aS,4S,5R,7aS)-5-hydroxy-7a-methyl-1-oxo-octahydro-1H-inden-4-yl]prop-2-enoyl-CoA => 3-[(3aS,4S,5R,7aS)-5-hydroxy-7a-methyl-1-oxo-octahydro-1H-inden-4-yl]-3-hydroxypropanoyl-CoA  (cytosol)

28. MNXR22345
   3-[(3aS,4S,5R,7aS)-5-hydroxy-7a-methyl-1-oxo-octahydro-1H-inden-4-yl]-3-hydroxypropanoyl-CoA + NAD+ => H+ + 3-[(3aS,4S,5R,7aS)-5-hydroxy-7a-methyl-1-oxo-octahydro-1H-inden-4-yl]-3-oxopropanoyl-CoA + NADH  (cytosol)

29. HIAA
   H2O + 3-[(3aS,4S,5R,7aS)-5-hydroxy-7a-methyl-1-oxo-octahydro-1H-inden-4-yl]-3-oxopropanoyl-CoA => Acetyl-CoA + 3-[(3aS,4S,5R,7aS)-5-hydroxy-7a-methyl-1-oxo-octahydro-1H-indene-4-carboxylate  (cytosol)